One subsystem of filtered-Reactions.tbl (DriesClose/Validation-PaRMMoSaHN), a genome-scale metabolic model of an organism or community that the file does not name: 11 reactions and 1 gene.

- Phosphate + Adenosine ⇌ Adenine + Ribose 1-phosphate in the cytosol. Adenosine:phosphate alpha-D-ribosyltransferase (EC 2.4.2.1), encoded by OCPOBL_15865. KEGG R01561; MetaNetX MNXR103343.
- Phosphate + Deoxyadenosine ⇌ Adenine + deoxyribose-1-phosphate in the cytosol. Deoxyadenosine:orthophosphate ribosyltransferase (EC 2.4.2.1), encoded by OCPOBL_15865. KEGG R02557; MetaNetX MNXR103344.
- Phosphate + Deoxyguanosine ⇌ Guanine + deoxyribose-1-phosphate in the cytosol. Deoxyguanosine:orthophosphate ribosyltransferase (EC 2.4.2.1), encoded by OCPOBL_15865. KEGG R01969; MetaNetX MNXR103346.
- Phosphate + Guanosine ⇌ Ribose 1-phosphate + Guanine in the cytosol. guanosine:phosphate alpha-D-ribosyltransferase (EC 2.4.2.1), encoded by OCPOBL_15865. KEGG R02147; MetaNetX MNXR103345.
- Phosphate + Inosine ⇌ Ribose 1-phosphate + HYXN in the cytosol. inosine:phosphate alpha-D-ribosyltransferase (EC 2.4.2.1), encoded by OCPOBL_15865. KEGG R01863; MetaNetX MNXR103347.
- Phosphate + Deoxyinosine ⇌ HYXN + deoxyribose-1-phosphate in the cytosol. Deoxyinosine:orthophosphate ribosyltransferase (EC 2.4.2.1), encoded by OCPOBL_15865. KEGG R02748; MetaNetX MNXR103348.
- Phosphate + Deoxyuridine ⇌ Uracil + deoxyribose-1-phosphate in the cytosol. deoxyuridine:orthophosphate 2-deoxy-D-ribosyltransferase (EC 2.4.2.1), encoded by OCPOBL_15865. KEGG R02484; MetaNetX MNXR97818.
- Phosphate + Nebularine ⇌ Ribose 1-phosphate + Purine in the cytosol. purine-nucleoside:phosphate ribosyltransferase (EC 2.4.2.1), encoded by OCPOBL_15865. KEGG R08368; MetaNetX MNXR103350.
- Phosphate + N-Ribosylnicotinamide → H+ + Ribose 1-phosphate + Nicotinamide in the cytosol. N-Ribosylnicotinamide:orthophosphate ribosyltransferase (EC 2.4.2.1), encoded by OCPOBL_15865. KEGG R02294; MetaNetX MNXR103048.
- Phosphate + Nicotinate D-ribonucleoside → H+ + Ribose 1-phosphate + Niacin in the cytosol. Nicotinate D-ribonucleoside:orthophosphate ribosyltransferase (EC 2.4.2.1), encoded by OCPOBL_15865. KEGG R02295; MetaNetX MNXR102011.
- Phosphate + Xanthosine → Ribose 1-phosphate + XAN in the cytosol. Xanthosine:orthophosphate ribosyltransferase (EC 2.4.2.1), encoded by OCPOBL_15865. KEGG R02297; MetaNetX MNXR103349.

Subsystem: guanine and guanosine salvage